One subsystem of filtered-Reactions.tbl (DriesClose/Validation-PaRMMoSaHN), a genome-scale metabolic model of an organism or community that the file does not name: 22 reactions and 2 genes.

1. Succinyl-CoA:acetyl-CoA C-acyltransferase, EC 2.3.1.9, 2.3.1.16
   CoA + 3-Oxoadipyl-CoA → Acetyl-CoA + Succinyl-CoA  (cytosol)
   Genes: EGBHEG_13825 or EGBHEG_24725
   KEGG R00829; MetaNetX MNXR94967

2. acetyl-CoA:propanoyl-CoA 2-C-acetyltransferase, EC 2.3.1.9, 2.3.1.16
   Acetyl-CoA + Propionyl-CoA ⇌ CoA + 2-Methylacetoacetyl-CoA  (cytosol)
   Genes: EGBHEG_13825 or EGBHEG_24725
   KEGG R00927; MetaNetX MNXR95195

3. butanoyl-CoA:acetyl-CoA C-butanoyltransferase, EC 2.3.1.9, 2.3.1.16
   Acetyl-CoA + Butyryl-CoA ⇌ CoA + 3-Oxohexanoyl-CoA  (cytosol)
   Genes: EGBHEG_13825 or EGBHEG_24725
   KEGG R01177; MetaNetX MNXR95196

4. Octanoyl-CoA:acetyl-CoA C-acyltransferase, EC 2.3.1.9, 2.3.1.16
   Acetyl-CoA + Octanoyl-CoA ⇌ CoA + 3-Oxodecanoyl-CoA  (cytosol)
   Genes: EGBHEG_13825 or EGBHEG_24725
   KEGG R03778; MetaNetX MNXR95198

5. myristoyl-CoA:acetylCoA C-myristoyltransferase, EC 2.3.1.9, 2.3.1.16
   Acetyl-CoA + Myristoyl-CoA ⇌ CoA + 3-Oxopalmitoyl-CoA  (cytosol)
   Genes: EGBHEG_13825 or EGBHEG_24725
   KEGG R03991; MetaNetX MNXR95203

6. Decanoyl-CoA:acetyl-CoA C-acyltransferase, EC 2.3.1.9, 2.3.1.16
   Acetyl-CoA + Decanoyl-CoA ⇌ CoA + 3-Oxododecanoyl-CoA  (cytosol)
   Genes: EGBHEG_13825 or EGBHEG_24725
   KEGG R04742; MetaNetX MNXR95200

7. Hexanoyl-CoA:acetyl-CoA C-acyltransferase, EC 2.3.1.9, 2.3.1.16
   Acetyl-CoA + Hexanoyl-CoA ⇌ CoA + 3-Oxooctanoyl-CoA  (cytosol)
   Genes: EGBHEG_13825 or EGBHEG_24725
   KEGG R04747; MetaNetX MNXR109092

8. rxn03796, EC 2.3.1.9, 2.3.1.16
   CoA + Benzoyl acetyl-CoA ⇌ H+ + Acetyl-CoA + Benzoyl-CoA  (cytosol)
   Genes: EGBHEG_13825 or EGBHEG_24725
   KEGG R05506; MetaNetX MNXR109642

9. Acyl-CoA:acetyl-CoA C-acyltransferase, EC 2.3.1.9, 2.3.1.16
   Acetyl-CoA + Acyl-CoA ⇌ CoA + 3-Oxoacyl-CoA  (cytosol)
   Genes: EGBHEG_13825 or EGBHEG_24725
   KEGG R00391; MetaNetX MNXR100928

10. Lauroyl-CoA:acetyl-CoA C-acyltransferase, EC 2.3.1.9, 2.3.1.16
   Acetyl-CoA + Lauroyl-CoA ⇌ CoA + 3-Oxotetradecanoyl-CoA  (cytosol)
   Genes: EGBHEG_13825 or EGBHEG_24725
   KEGG R03858; MetaNetX MNXR95201

11. rxn07681, EC 2.3.1.9, 2.3.1.16
   Acetyl-CoA + OPC6-CoA ⇌ CoA + 3-Oxo-OPC8-CoA  (cytosol)
   Genes: EGBHEG_13825 or EGBHEG_24725
   KEGG R07891; MetaNetX MNXR111474

12. rxn07685, EC 2.3.1.9, 2.3.1.16
   Acetyl-CoA + OPC4-CoA ⇌ CoA + 3-Oxo-OPC6-CoA  (cytosol)
   Genes: EGBHEG_13825 or EGBHEG_24725
   KEGG R07895; MetaNetX MNXR111478

13. rxn07689, EC 2.3.1.9, 2.3.1.16
   Acetyl-CoA + (+)-7-Isojasmonic acid CoA ⇌ CoA + 3-Oxo-OPC4-CoA  (cytosol)
   Genes: EGBHEG_13825 or EGBHEG_24725
   KEGG R07899; MetaNetX MNXR111482

14. rxn07727, EC 2.3.1.9, 2.3.1.16
   Acetyl-CoA + (4Z,7Z,10Z,13Z,16Z,19Z)-Docosahexaenoyl-CoA ⇌ CoA + (6Z,9Z,12Z,15Z,18Z,21Z)-3-Oxotetracosahexa-6,9,12,15,18,21-enoyl-CoA  (cytosol)
   Genes: EGBHEG_13825 or EGBHEG_24725
   KEGG R07937; MetaNetX MNXR111520

15. rxn07743, EC 2.3.1.9, 2.3.1.16
   Acetyl-CoA + (4Z,7Z,10Z,13Z,16Z)-Docosapentaenoyl-CoA ⇌ CoA + (6Z,9Z,12Z,15Z,18Z)-3-Oxotetracosapenta-6,9,12,15,18-enoyl-CoA  (cytosol)
   Genes: EGBHEG_13825 or EGBHEG_24725
   KEGG R07953; MetaNetX MNXR111536

16. 7-methyl-3-oxo-6-octenoyl-CoA:acetyl-CoA C-acyltransferase, EC 2.3.1.9, 2.3.1.16
   CoA + 7-Methyl-3-oxo-6-octenoyl-CoA ⇌ Acetyl-CoA + 5-Methylhex-4-enoyl-CoA  (cytosol)
   Genes: EGBHEG_13825 or EGBHEG_24725
   KEGG R08091; MetaNetX MNXR111670

17. 3-methylcrotonyl-CoA:acetyl-CoA C-acyltransferase, EC 2.3.1.9, 2.3.1.16
   CoA + 5-Methyl-3-oxo-4-hexenoyl-CoA ⇌ H+ + Acetyl-CoA + Dimethylacryloyl-CoA  (cytosol)
   Genes: EGBHEG_13825 or EGBHEG_24725
   KEGG R08095; MetaNetX MNXR111674

18. 3-ketoacyl-CoA thiolase, EC 2.3.1.9, 2.3.1.16
   CoA + 3-Oxostearoyl-CoA → H+ + Acetyl-CoA + Palmitoyl-CoA  (cytosol)
   Genes: EGBHEG_13825 or EGBHEG_24725

19. 3alpha,7alpha,12alpha-trihydroxy-5beta-cholanoyl-CoA:propanoyl-CoA C-acyltransferase, EC 2.3.1.176, 2.3.1.154
   Propionyl-CoA + Choloyl-CoA ⇌ CoA + 3alpha,7alpha,12alpha-Trihydroxy-5beta-24-oxocholestanoyl-CoA  (cytosol)
   KEGG R03719; MetaNetX MNXR108369

20. acetyl-CoA C-acyltransferase, putative / 3-ketoacyl-CoA thiolase, putative, EC 2.3.1.9, 2.3.1.16
   CoA + 3alpha,7alpha-Dihydroxy-5beta-24-oxocholestanoyl-CoA → Propionyl-CoA + Chenodeoxyglycocholoyl-CoA  (cytosol)
   Genes: EGBHEG_13825 or EGBHEG_24725

21. 4,8,12-Trimethyltridecanoyl-CoA:propanoyl-CoA C2-4,8,12-trimethyltridecanoyltransferase, EC 2.3.1.176, 2.3.1.154
   Propionyl-CoA + 4,8,12-Trimethyltridecanoyl-CoA ⇌ CoA + 3-Oxopristanoyl-CoA  (cytosol)
   KEGG R05330; MetaNetX MNXR109488

22. Propanoyl-CoA:acetyl-CoA C-acyltransferase, EC 2.3.1.176, 2.3.1.154
   Propionyl-CoA + Chenodeoxycholoyl-CoA ⇌ CoA + 3alpha,7alpha-Dihydroxy-5beta-24-oxocholestanoyl-CoA  (cytosol)
   KEGG R04811; MetaNetX MNXR109135

Subsystem: sitosterol degradation to androstenedione